# Metabolic pathways - Tolypothrix sp. PCC 7910 (part 4 of 7)
KEGG pathway toq01100
Organism: Tolypothrix sp. PCC 7910 (Prokaryotes > Bacteria > Cyanobacteriota > Tolypothrix)
Projected from a reference pathway through KEGG orthologs, so not all of it need apply to this organism.

Methionine salvage pathway (module M00034, partly present)
Step 10: 1,2-Dihydroxy-5-(methylthio)pent-1-en-3-one <=> 4-Methylthio-2-oxobutanoic acid. 1,2-Dihydroxy-5-(methylthio)pent-1-en-3-one + Oxygen <=> 4-Methylthio-2-oxobutanoic acid + Formate (R07364, EC 1.13.11.54). Catalysed by 1,2-dihydroxy-3-keto-5-methylthiopentene dioxygenase: HCG51_26740, HCG51_27085.
Step 11: 4-Methylthio-2-oxobutanoic acid => L-Methionine. Reaction R07396 or R12507. No gene is listed for this step.

Cobalamin biosynthesis, cobyrinate a,c-diamide => cobalamin (module M00122, partly present)
Step 1: Cob(II)yrinate a,c diamide <=> Adenosyl cobyrinate a,c diamide. 2 ATP + 2 Cob(II)yrinate a,c diamide + [Reduced NADPH---hemoprotein reductase] <=> 2 Triphosphate + 2 Adenosyl cobyrinate a,c diamide + [Oxidized NADPH---hemoprotein reductase] (R12184, EC 2.5.1.17). Catalysed by cob(I)alamin adenosyltransferase: HCG51_22560; cob(I)alamin adenosyltransferase: cobO (HCG51_25115), HCG51_27545.
Step 2: Adenosyl cobyrinate a,c diamide <=> Adenosyl cobyrinate hexaamide. Adenosyl cobyrinate a,c diamide + 4 L-Glutamine + 4 ATP + 4 H2O <=> Adenosyl cobyrinate hexaamide + 4 L-Glutamate + 4 Orthophosphate + 4 ADP (R05225, EC 6.3.5.10). Catalysed by adenosylcobyric acid synthase: cobQ (HCG51_23715).
Step 3: Adenosyl cobyrinate hexaamide <=> Adenosyl cobinamide. ATP + Adenosyl cobyrinate hexaamide + (R)-1-Aminopropan-2-ol <=> ADP + Orthophosphate + Adenosyl cobinamide (R07302, EC 6.3.1.10). Catalysed by adenosylcobinamide-phosphate synthase: HCG51_31945.
Step 4: Adenosyl cobinamide <=> Adenosyl cobinamide phosphate. Adenosyl cobinamide + ATP <=> Adenosyl cobinamide phosphate + ADP (R05221, EC 2.7.1.156). Catalysed by adenosylcobinamide kinase / adenosylcobinamide-phosphate guanylyltransferase: cobU (HCG51_29570). Alternatively: Adenosyl cobinamide + GTP <=> Adenosyl cobinamide phosphate + GDP (R06558, EC 2.7.1.156). Catalysed by adenosylcobinamide kinase / adenosylcobinamide-phosphate guanylyltransferase: cobU.
- Alternative to steps 3-4: Adenosyl cobyrinate hexaamide <=> Adenosyl cobinamide phosphate. Adenosyl cobyrinate hexaamide + D-1-Aminopropan-2-ol O-phosphate + ATP <=> Adenosyl cobinamide phosphate + ADP + Orthophosphate (R06529, EC 6.3.1.10). Catalysed by adenosylcobinamide-phosphate synthase: HCG51_31945.
Step 5: Adenosyl cobinamide phosphate <=> Adenosine-GDP-cobinamide. Adenosyl cobinamide phosphate + GTP <=> Adenosine-GDP-cobinamide + Diphosphate (R05222, EC 2.7.7.62). Catalysed by adenosylcobinamide kinase / adenosylcobinamide-phosphate guanylyltransferase: cobU.
Step 6: New starting compound: Dimethylbenzimidazole <=> N1-(5-Phospho-alpha-D-ribosyl)-5,6-dimethylbenzimidazole. Reaction R04148. No gene is listed for this step.
Step 7: N1-(5-Phospho-alpha-D-ribosyl)-5,6-dimethylbenzimidazole <=> alpha-Ribazole. Reaction R04594. No gene is listed for this step.
Step 8: Adenosine-GDP-cobinamide + alpha-Ribazole <=> Cobamide coenzyme. Cobamide coenzyme + GMP <=> Adenosine-GDP-cobinamide + alpha-Ribazole (R05223, EC 2.7.8.26). Catalysed by adenosylcobinamide-GDP ribazoletransferase: HCG51_26355.

Pimeloyl-ACP biosynthesis, BioC-BioH pathway, malonyl-ACP => pimeloyl-ACP (module M00572, partly present)
Step 1: Malonyl-[acyl-carrier protein] <=> Malonyl-[acp] methyl ester. Reaction R09543. No gene is listed for this step.
Step 2: Malonyl-[acp] methyl ester <=> 3-Ketoglutaryl-[acp] methyl ester. Malonyl-[acp] methyl ester + Malonyl-[acyl-carrier protein] <=> 3-Ketoglutaryl-[acp] methyl ester + CO2 + Acyl-carrier protein (R10115, EC 2.3.1.179). Catalysed by 3-oxoacyl-[acyl-carrier-protein] synthase II: HCG51_02160, HCG51_15090, fabF.
Step 3: 3-Ketoglutaryl-[acp] methyl ester <=> 3-Hydroxyglutaryl-[acp] methyl ester. 3-Ketoglutaryl-[acp] methyl ester + NADPH + H+ <=> 3-Hydroxyglutaryl-[acp] methyl ester + NADP+ (R10116, EC 1.1.1.100). Catalysed by 3-oxoacyl-[acyl-carrier protein] reductase: HCG51_12985, HCG51_14195, HCG51_15355, fabG.
Step 4: 3-Hydroxyglutaryl-[acp] methyl ester <=> Enoylglutaryl-[acp] methyl ester. 3-Hydroxyglutaryl-[acp] methyl ester <=> Enoylglutaryl-[acp] methyl ester + H2O (R10117, EC 4.2.1.59). Catalysed by 3-hydroxyacyl-[acyl-carrier-protein] dehydratase: fabZ.
Step 5: Enoylglutaryl-[acp] methyl ester <=> Glutaryl-[acp] methyl ester. Enoylglutaryl-[acp] methyl ester + NADPH + H+ <=> Glutaryl-[acp] methyl ester + NADP+ (R10118, EC 1.3.1.10). Catalysed by enoyl-[acyl-carrier protein] reductase I: fabI.
Step 6: Glutaryl-[acp] methyl ester <=> 3-Ketopimeloyl-[acp] methyl ester. Glutaryl-[acp] methyl ester + Malonyl-[acyl-carrier protein] <=> 3-Ketopimeloyl-[acp] methyl ester + CO2 + Acyl-carrier protein (R10119, EC 2.3.1.179). Catalysed by 3-oxoacyl-[acyl-carrier-protein] synthase II: HCG51_02160, HCG51_15090, fabF.
Step 7: 3-Ketopimeloyl-[acp] methyl ester <=> 3-Hydroxypimeloyl-[acp] methyl ester. 3-Ketopimeloyl-[acp] methyl ester + NADPH + H+ <=> 3-Hydroxypimeloyl-[acp] methyl ester + NADP+ (R10120, EC 1.1.1.100). Catalysed by 3-oxoacyl-[acyl-carrier protein] reductase: HCG51_12985, HCG51_14195, HCG51_15355, fabG.
Step 8: 3-Hydroxypimeloyl-[acp] methyl ester <=> Enoylpimeloyl-[acp] methyl ester. 3-Hydroxypimeloyl-[acp] methyl ester <=> Enoylpimeloyl-[acp] methyl ester + H2O (R10121, EC 4.2.1.59). Catalysed by 3-hydroxyacyl-[acyl-carrier-protein] dehydratase: fabZ.
Step 9: Enoylpimeloyl-[acp] methyl ester <=> Pimeloyl-[acyl-carrier protein] methyl ester. Enoylpimeloyl-[acp] methyl ester + NADPH + H+ <=> Pimeloyl-[acyl-carrier protein] methyl ester + NADP+ (R10122, EC 1.3.1.10). Catalysed by enoyl-[acyl-carrier protein] reductase I: fabI.
Step 10: Pimeloyl-[acyl-carrier protein] methyl ester <=> Pimeloyl-[acyl-carrier protein]. Reaction R09725. No gene is listed for this step.

Methionine biosynthesis, aspartate => homoserine => methionine (module M00017, partly present)
Step 1: L-Aspartate <=> 4-Phospho-L-aspartate. Reaction R00480 (HCG51_31690), as in step 1 of module M00527.
Step 2: 4-Phospho-L-aspartate <=> L-Aspartate 4-semialdehyde. Reaction R02291 (HCG51_09105), as in step 2 of module M00527.
Step 3: L-Aspartate 4-semialdehyde <=> L-Homoserine. Reaction R01773 (HCG51_17860), as in step 3 of module M00018. Alternatively: Reaction R01775 (HCG51_17860), as in step 3 of module M00018.
Step 4: L-Homoserine <=> O-Succinyl-L-homoserine. Succinyl-CoA + L-Homoserine <=> CoA + O-Succinyl-L-homoserine (R01777, EC 2.3.1.46). Catalysed by homoserine O-acetyltransferase/O-succinyltransferase: metX (HCG51_03645).
Step 5: O-Succinyl-L-homoserine <=> L-Cystathionine. Reaction R03260. No gene is listed for this step.
Step 6: From the product of step 3: L-Homoserine <=> O-Phospho-L-homoserine. Reaction R01771 (HCG51_01285), as in step 4 of module M00018.
Step 7: O-Phospho-L-homoserine <=> L-Cystathionine. Reaction R13363. No gene is listed for this step.
Step 8: L-Cystathionine <=> L-Homocysteine. Reaction R01286. No gene is listed for this step.
Step 9: L-Homocysteine <=> L-Methionine. 5-Methyltetrahydrofolate + L-Homocysteine <=> Tetrahydrofolate + L-Methionine (R00946, EC 2.1.1.13). Catalysed by 5-methyltetrahydrofolate--homocysteine methyltransferase: metH (HCG51_14890).

Shikimate pathway, phosphoenolpyruvate + erythrose-4P => chorismate (module M00022, partly present)
Step 1: Phosphoenolpyruvate + D-Erythrose 4-phosphate <=> 2-Dehydro-3-deoxy-D-arabino-heptonate 7-phosphate. Phosphoenolpyruvate + D-Erythrose 4-phosphate + H2O <=> 2-Dehydro-3-deoxy-D-arabino-heptonate 7-phosphate + Orthophosphate (R01826, EC 2.5.1.54). Catalysed by 3-deoxy-7-phosphoheptulonate synthase: HCG51_07240; 3-deoxy-7-phosphoheptulonate synthase: aroF (HCG51_02040), aroF (HCG51_07275).
Step 2: 2-Dehydro-3-deoxy-D-arabino-heptonate 7-phosphate <=> 3-Dehydroquinate. 2-Dehydro-3-deoxy-D-arabino-heptonate 7-phosphate <=> 3-Dehydroquinate + Orthophosphate (R03083, EC 4.2.3.4). Catalysed by 3-dehydroquinate synthase: HCG51_31315.
Step 3: 3-Dehydroquinate <=> 3-Dehydroshikimate. 3-Dehydroquinate <=> 3-Dehydroshikimate + H2O (R03084, EC 4.2.1.10). Catalysed by 3-dehydroquinate dehydratase II: aroQ (HCG51_17635).
Step 4: 3-Dehydroshikimate <=> Shikimate. Reaction R02413. No gene is listed for this step.
Step 5: Shikimate <=> Shikimate 3-phosphate. ATP + Shikimate <=> ADP + Shikimate 3-phosphate (R02412, EC 2.7.1.71). Catalysed by shikimate kinase: HCG51_22295.
Step 6: Shikimate 3-phosphate <=> 5-O-(1-Carboxyvinyl)-3-phosphoshikimate. Phosphoenolpyruvate + Shikimate 3-phosphate <=> Orthophosphate + 5-O-(1-Carboxyvinyl)-3-phosphoshikimate (R03460, EC 2.5.1.19). Catalysed by 3-phosphoshikimate 1-carboxyvinyltransferase: aroA (HCG51_22515).
Step 7: 5-O-(1-Carboxyvinyl)-3-phosphoshikimate <=> Chorismate. 5-O-(1-Carboxyvinyl)-3-phosphoshikimate <=> Chorismate + Orthophosphate (R01714, EC 4.2.3.5). Catalysed by chorismate synthase: aroC (HCG51_19975).

De novo pyrimidine biosynthesis, glutamine (+ PRPP) => UMP (module M00051, partly present)
Step 1: L-Glutamine <=> Carbamoyl phosphate. Reaction R00575 (carB, carA), as in step 2 of module M00978.
Step 2: Carbamoyl phosphate <=> N-Carbamoyl-L-aspartate. Carbamoyl phosphate + L-Aspartate <=> Orthophosphate + N-Carbamoyl-L-aspartate (R01397, EC 2.1.3.2). Catalysed by aspartate carbamoyltransferase catalytic subunit: HCG51_06745.
Step 3: N-Carbamoyl-L-aspartate <=> (S)-Dihydroorotate. (S)-Dihydroorotate + H2O <=> N-Carbamoyl-L-aspartate (R01993, EC 3.5.2.3). Catalysed by dihydroorotase: pyrC (HCG51_08770), HCG51_12930, HCG51_22085.
Step 4: (S)-Dihydroorotate <=> Orotate. (S)-Dihydroorotate + Quinone <=> Orotate + Hydroquinone (R01868, EC 1.3.5.2). Catalysed by dihydroorotate dehydrogenase: HCG51_07740.
Step 5: Orotate + 5-Phospho-alpha-D-ribose 1-diphosphate <=> Orotidine 5'-phosphate. Orotidine 5'-phosphate + Diphosphate <=> Orotate + 5-Phospho-alpha-D-ribose 1-diphosphate (R01870, EC 2.4.2.10). Catalysed by orotate phosphoribosyltransferase: HCG51_21925; uridine monophosphate synthetase: HCG51_16420.
Step 6: Orotidine 5'-phosphate <=> UMP. Orotidine 5'-phosphate <=> UMP + CO2 (R00965, EC 4.1.1.23). Catalysed by orotidine-5'-phosphate decarboxylase: pyrF (HCG51_25895); uridine monophosphate synthetase: HCG51_16420.

Thiamine biosynthesis, prokaryotes, AIR (+ DXP/tyrosine) => TMP/TPP (module M00127, partly present)
Step 1: Sulfur-carrier protein <=> Adenylyl-[sulfur-carrier protein]. Reaction R07459. No gene is listed for this step.
Step 2: Adenylyl-[sulfur-carrier protein] <=> Thiocarboxy-[sulfur-carrier protein]. Reaction R07461. No gene is listed for this step.
Step 3: New starting compound: L-Tyrosine <=> Iminoglycine. Reaction R10246. No gene is listed for this step.
Step 4: 1-Deoxy-D-xylulose 5-phosphate + Iminoglycine + Thiocarboxy-[sulfur-carrier protein] <=> 2-[(2R,5Z)-2-Carboxy-4-methylthiazol-5(2H)-ylidene]ethyl phosphate. 1-Deoxy-D-xylulose 5-phosphate + Iminoglycine + Thiocarboxy-[sulfur-carrier protein] <=> 2-[(2R,5Z)-2-Carboxy-4-methylthiazol-5(2H)-ylidene]ethyl phosphate + Sulfur-carrier protein + 2 H2O (R10247, EC 2.8.1.10). Catalysed by thiazole synthase: thiO (HCG51_26130).
Step 5: 2-[(2R,5Z)-2-Carboxy-4-methylthiazol-5(2H)-ylidene]ethyl phosphate <=> 2-(2-Carboxy-4-methylthiazol-5-yl)ethyl phosphate. Reaction R09977. No gene is listed for this step.
Step 6: New starting compound: Aminoimidazole ribotide <=> 4-Amino-2-methyl-5-(phosphooxymethyl)pyrimidine. Aminoimidazole ribotide + S-Adenosyl-L-methionine <=> 4-Amino-2-methyl-5-(phosphooxymethyl)pyrimidine + 5'-Deoxyadenosine + L-Methionine + Formate + CO (R03472, EC 4.1.99.17). Catalysed by phosphomethylpyrimidine synthase: thiC (HCG51_21915).
Step 7: 4-Amino-2-methyl-5-(phosphooxymethyl)pyrimidine <=> 4-Amino-5-hydroxymethyl-2-methylpyrimidine diphosphate. ATP + 4-Amino-2-methyl-5-(phosphooxymethyl)pyrimidine <=> ADP + 4-Amino-5-hydroxymethyl-2-methylpyrimidine diphosphate (R04509, EC 2.7.4.7). Catalysed by hydroxymethylpyrimidine/phosphomethylpyrimidine kinase: thiD (HCG51_21995).
Step 8: 4-Amino-5-hydroxymethyl-2-methylpyrimidine diphosphate + 2-(2-Carboxy-4-methylthiazol-5-yl)ethyl phosphate <=> Thiamin monophosphate. 4-Amino-5-hydroxymethyl-2-methylpyrimidine diphosphate + 2-(2-Carboxy-4-methylthiazol-5-yl)ethyl phosphate <=> Thiamin monophosphate + Diphosphate + CO2 (R10712, EC 2.5.1.3). Catalysed by thiamine-phosphate pyrophosphorylase: HCG51_32525.
Step 9: Thiamin monophosphate <=> Thiamin diphosphate. ATP + Thiamin monophosphate <=> ADP + Thiamin diphosphate (R00617, EC 2.7.4.16). Catalysed by thiamine-monophosphate kinase: HCG51_06100.

Deoxyribonucleotide biosynthesis, ADP/GDP/CDP/UDP => dATP/dGTP/dCTP/dUTP (module M00053, partly present)
Step 1: ADP <=> dADP. Reaction R02017. No gene is listed for this step.
Step 2: dADP <=> dATP. ATP + dADP <=> ADP + dATP (R01137, EC 2.7.4.6). Catalysed by nucleoside-diphosphate kinase: ndk.
Step 3: New starting compound: GDP <=> dGDP. Reaction R02019. No gene is listed for this step.
Step 4: dGDP <=> dGTP. ATP + dGDP <=> ADP + dGTP (R01857, EC 2.7.4.6). Catalysed by nucleoside-diphosphate kinase: ndk.
Step 5: New starting compound: CDP <=> dCDP. Reaction R02024. No gene is listed for this step.
Step 6: dCDP <=> dCTP. ATP + dCDP <=> ADP + dCTP (R02326, EC 2.7.4.6). Catalysed by nucleoside-diphosphate kinase: ndk.
Step 7: New starting compound: UDP <=> dUDP. Reaction R02018. No gene is listed for this step.
Step 8: dUDP <=> dUTP. ATP + dUDP <=> ADP + dUTP (R02331, EC 2.7.4.6). Catalysed by nucleoside-diphosphate kinase: ndk.

Pantothenate biosynthesis, valine/L-aspartate => pantothenate (module M00119, partly present)
Step 1: L-Valine <=> 3-Methyl-2-oxobutanoic acid. Reaction R01214. No gene is listed for this step.
Step 2: 3-Methyl-2-oxobutanoic acid <=> 2-Dehydropantoate. 5,10-Methylenetetrahydrofolate + 3-Methyl-2-oxobutanoic acid + H2O <=> Tetrahydrofolate + 2-Dehydropantoate (R01226, EC 2.1.2.11). Catalysed by 3-methyl-2-oxobutanoate hydroxymethyltransferase: panB (HCG51_21255).
Step 3: 2-Dehydropantoate <=> (R)-Pantoate. (R)-Pantoate + NADP+ <=> 2-Dehydropantoate + NADPH + H+ (R02472, EC 1.1.1.169). Catalysed by 2-dehydropantoate 2-reductase: HCG51_00140.
Step 4: New starting compound: L-Aspartate <=> beta-Alanine. L-Aspartate <=> beta-Alanine + CO2 (R00489, EC 4.1.1.11). Catalysed by aspartate 1-decarboxylase: HCG51_24650.
Step 5: (R)-Pantoate + beta-Alanine <=> Pantothenate. ATP + (R)-Pantoate + beta-Alanine <=> AMP + Diphosphate + Pantothenate (R02473, EC 6.3.2.1). Catalysed by pantoate ligase / CMP/dCMP kinase: HCG51_00545.

Pyrimidine deoxyribonucleotide biosynthesis, UDP => dTTP (module M00938, partly present)
Step 1: UDP <=> dUDP. Reaction R02018. No gene is listed for this step.
Step 2: dUDP <=> dUTP. Reaction R02331 (ndk), as in step 8 of module M00053.
Step 3: dUTP <=> dUMP. Reaction R02100. No gene is listed for this step.
Step 4: dUMP <=> dTMP. dUMP + 5,10-Methylenetetrahydrofolate <=> Dihydrofolate + dTMP (R02101, EC 2.1.1.45). Catalysed by thymidylate synthase: HCG51_22540.
Step 5: dTMP <=> dTDP. ATP + dTMP <=> ADP + dTDP (R02094, EC 2.7.4.9). Catalysed by dTMP kinase: HCG51_28555.
Step 6: dTDP <=> dTTP. ATP + dTDP <=> ADP + dTTP (R02093, EC 2.7.4.6). Catalysed by nucleoside-diphosphate kinase: ndk.

Adenine ribonucleotide degradation, AMP => Urate (module M00958, partly present)
Step 1: AMP <=> IMP. Reaction R00181. No gene is listed for this step.
Step 2: IMP <=> Inosine. IMP + H2O <=> Inosine + Orthophosphate (R01126, EC 3.1.3.5). Catalysed by 5'/3'-nucleotidase: surE (HCG51_07820), surE (HCG51_18805); 5'-nucleotidase / UDP-sugar diphosphatase: HCG51_00510.
Step 3: From the substrate of step 1: AMP <=> Adenosine. AMP + H2O <=> Adenosine + Orthophosphate (R00183, EC 3.1.3.5). Catalysed by 5'/3'-nucleotidase: surE; 5'-nucleotidase / UDP-sugar diphosphatase: HCG51_00510.
Step 4: Adenosine <=> Inosine. Adenosine + H2O <=> Inosine + Ammonia (R01560, EC 3.5.4.4). Catalysed by adenosine deaminase: HCG51_26605; purine-nucleoside/S-methyl-5'-thioadenosine phosphorylase / adenosine deaminase: pgeF.
Step 5: Inosine <=> Hypoxanthine. Inosine + Orthophosphate <=> Hypoxanthine + alpha-D-Ribose 1-phosphate (R01863, EC 2.4.2.1). Catalysed by purine-nucleoside/S-methyl-5'-thioadenosine phosphorylase / adenosine deaminase: pgeF.
Step 6: Hypoxanthine <=> Xanthine. Reaction R01768 or R01769. No gene is listed for this step.
Step 7: Xanthine <=> Urate. Reaction R02103 or R02107. No gene is listed for this step.

Phenylalanine biosynthesis, chorismate => phenylpyruvate => phenylalanine (module M00024, partly present)
Step 1: Chorismate <=> Prephenate (R01715, EC 5.4.99.5). Catalysed by chorismate mutase: aroQ (HCG51_30325); chorismate mutase: aroH (HCG51_16540).
Step 2: Prephenate <=> Phenylpyruvate. Prephenate <=> Phenylpyruvate + H2O + CO2 (R01373, EC 4.2.1.51). Catalysed by prephenate dehydratase: pheA (HCG51_11740).
Step 3: Phenylpyruvate <=> L-Phenylalanine. L-Phenylalanine + 2-Oxoglutarate <=> Phenylpyruvate + L-Glutamate (R00694, EC 2.6.1.1, 2.6.1.9). Catalysed by aspartate aminotransferase: HCG51_28050; histidinol-phosphate aminotransferase: hisC, HCG51_22260.

GABA (gamma-Aminobutyrate) shunt (module M00027, partly present)
Step 1: L-Glutamate <=> 4-Aminobutanoate. Reaction R00261. No gene is listed for this step.
Step 2: 4-Aminobutanoate <=> Succinate semialdehyde. 4-Aminobutanoate + 2-Oxoglutarate <=> Succinate semialdehyde + L-Glutamate (R01648, EC 2.6.1.19). Catalysed by 4-aminobutyrate aminotransferase: HCG51_00595.
Step 3: Succinate semialdehyde <=> Succinate. Succinate semialdehyde + NAD+ + H2O <=> Succinate + NADH + H+ (R00713, EC 1.2.1.16). Catalysed by succinate-semialdehyde dehydrogenase / glutarate-semialdehyde dehydrogenase: HCG51_08440. Alternatively: Succinate semialdehyde + NADP+ + H2O <=> Succinate + NADPH + H+ (R00714, EC 1.2.1.16, 1.2.1.79). Catalysed by succinate-semialdehyde dehydrogenase / glutarate-semialdehyde dehydrogenase: HCG51_08440.

Methionine degradation (module M00035, partly present)
Step 1: L-Methionine <=> S-Adenosyl-L-methionine. Reaction R00177 (HCG51_10310, HCG51_17880), as in step 1 of module M00034.
Step 2: S-Adenosyl-L-methionine <=> S-Adenosyl-L-homocysteine. S-Adenosyl-L-methionine + DNA cytosine <=> S-Adenosyl-L-homocysteine + 5-Methylcytosine in DNA (R04858, EC 2.1.1.37). Catalysed by DNA (cytosine-5)-methyltransferase 1: HCG51_06840, HCG51_29585, HCG51_30650.
Step 3: S-Adenosyl-L-homocysteine <=> L-Homocysteine. S-Adenosyl-L-homocysteine + H2O <=> Adenosine + L-Homocysteine (R00192, EC 3.13.2.1). Catalysed by adenosylhomocysteinase: HCG51_31595.
Step 4: L-Serine + L-Homocysteine <=> L-Cystathionine. Reaction R01290. No gene is listed for this step.

C1-unit interconversion, prokaryotes (module M00140, partly present)
Step 1: Tetrahydrofolate <=> 5,10-Methylenetetrahydrofolate. Reaction R00945 (HCG51_22750), as in step 6 of module M00532.
Step 2: 5,10-Methylenetetrahydrofolate <=> 5,10-Methenyltetrahydrofolate. 5,10-Methylenetetrahydrofolate + NADP+ <=> 5,10-Methenyltetrahydrofolate + NADPH (R01220, EC 1.5.1.5). Catalysed by methylenetetrahydrofolate dehydrogenase (NADP+) / methenyltetrahydrofolate cyclohydrolase: folD (HCG51_01230).
Step 3: 5,10-Methenyltetrahydrofolate <=> 10-Formyltetrahydrofolate. 5,10-Methenyltetrahydrofolate + H2O <=> 10-Formyltetrahydrofolate + H+ (R01655, EC 3.5.4.9). Catalysed by methylenetetrahydrofolate dehydrogenase (NADP+) / methenyltetrahydrofolate cyclohydrolase: folD.
Step 4: 10-Formyltetrahydrofolate <=> Tetrahydrofolate. Reaction R00943. No gene is listed for this step.

Isoleucine biosynthesis, pyruvate => 2-oxobutanoate (module M00535, partly present)
Step 1: Pyruvate <=> (R)-2-Methylmalate. Reaction R07399. No gene is listed for this step.
Step 2: (R)-2-Methylmalate <=> 2-Methylmaleate. (R)-2-Methylmalate <=> 2-Methylmaleate + H2O (R03896, EC 4.2.1.35). Catalysed by 3-isopropylmalate/(R)-2-methylmalate dehydratase large subunit: leuC; 3-isopropylmalate/(R)-2-methylmalate dehydratase small subunit: leuD.
Step 3: 2-Methylmaleate <=> D-erythro-3-Methylmalate. 2-Methylmaleate + H2O <=> D-erythro-3-Methylmalate (R03898, EC 4.2.1.35). Catalysed by 3-isopropylmalate/(R)-2-methylmalate dehydratase large subunit: leuC; 3-isopropylmalate/(R)-2-methylmalate dehydratase small subunit: leuD.
Step 4: D-erythro-3-Methylmalate <=> 2-Oxobutanoate. 2-Oxobutanoate + CO2 + NADH + H+ <=> D-erythro-3-Methylmalate + NAD+ (R00994, EC 1.1.1.85). Catalysed by 3-isopropylmalate dehydrogenase: leuB.

Thiamine salvage pathway, HMP/HET => TMP (module M00899, partly present)
Step 1: 5-(2-Hydroxyethyl)-4-methylthiazole <=> 4-Methyl-5-(2-phosphooxyethyl)thiazole. Reaction R04448. No gene is listed for this step.
Step 2: New starting compound: 4-Amino-5-hydroxymethyl-2-methylpyrimidine <=> 4-Amino-2-methyl-5-(phosphooxymethyl)pyrimidine. ATP + 4-Amino-5-hydroxymethyl-2-methylpyrimidine <=> ADP + 4-Amino-2-methyl-5-(phosphooxymethyl)pyrimidine (R03471, EC 2.7.1.49). Catalysed by hydroxymethylpyrimidine/phosphomethylpyrimidine kinase: thiD.
Step 3: 4-Amino-2-methyl-5-(phosphooxymethyl)pyrimidine <=> 4-Amino-5-hydroxymethyl-2-methylpyrimidine diphosphate. Reaction R04509 (thiD), as in step 7 of module M00127.
Step 4: 4-Amino-5-hydroxymethyl-2-methylpyrimidine diphosphate + 4-Methyl-5-(2-phosphooxyethyl)thiazole <=> Thiamin monophosphate. 4-Amino-5-hydroxymethyl-2-methylpyrimidine diphosphate + 4-Methyl-5-(2-phosphooxyethyl)thiazole <=> Diphosphate + Thiamin monophosphate (R03223, EC 2.5.1.3). Catalysed by thiamine-phosphate pyrophosphorylase: HCG51_32525.

Serine biosynthesis, glycerate-3P => serine (module M00020, partly present)
Step 1: 3-Phospho-D-glycerate <=> 3-Phosphonooxypyruvate. 3-Phospho-D-glycerate + NAD+ <=> 3-Phosphonooxypyruvate + NADH + H+ (R01513, EC 1.1.1.95). Catalysed by D-3-phosphoglycerate dehydrogenase / 2-oxoglutarate reductase: HCG51_02615.
Step 2: 3-Phosphonooxypyruvate <=> O-Phospho-L-serine. O-Phospho-L-serine + 2-Oxoglutarate <=> 3-Phosphonooxypyruvate + L-Glutamate (R04173, EC 2.6.1.52). Catalysed by phosphoserine aminotransferase: HCG51_19040.
Step 3: O-Phospho-L-serine <=> L-Serine. Reaction R00582. No gene is listed for this step.

Triacylglycerol biosynthesis (module M00089, partly present)
Step 1: sn-Glycerol 3-phosphate <=> 1-Acyl-sn-glycerol 3-phosphate. Reaction R00851. No gene is listed for this step.
Step 2: 1-Acyl-sn-glycerol 3-phosphate <=> Phosphatidate. Phosphatidate + CoA <=> 1-Acyl-sn-glycerol 3-phosphate + Acyl-CoA (R02241, EC 2.3.1.51). Catalysed by 1-acyl-sn-glycerol-3-phosphate acyltransferase: HCG51_21595.
Step 3: Phosphatidate <=> 1,2-Diacyl-sn-glycerol. Reaction R02239. No gene is listed for this step.
Step 4: 1,2-Diacyl-sn-glycerol <=> Triacylglycerol. Triacylglycerol + CoA <=> 1,2-Diacyl-sn-glycerol + Acyl-CoA (R02251, EC 2.3.1.20). Catalysed by diacylglycerol/phytol O-acyltransferase: HCG51_05595, HCG51_14175.

Guanine ribonucleotide degradation, GMP => Urate (module M00959, partly present)
Step 1: GMP <=> Guanosine. GMP + H2O <=> Guanosine + Orthophosphate (R01227, EC 3.1.3.5). Catalysed by 5'/3'-nucleotidase: surE; 5'-nucleotidase / UDP-sugar diphosphatase: HCG51_00510.
Step 2: Guanosine <=> Guanine. Guanosine + Orthophosphate <=> Guanine + alpha-D-Ribose 1-phosphate (R02147, EC 2.4.2.1). Catalysed by purine-nucleoside/S-methyl-5'-thioadenosine phosphorylase / adenosine deaminase: pgeF.
Step 3: Guanine <=> Xanthine. Reaction R01676. No gene is listed for this step.
Step 4: Xanthine <=> Urate. Reaction R02103 or R02107. No gene is listed for this step.

UDP-Xyl/L-Ara biosynthesis, UDP-Glc => UDP-Xyl => UDP-L-Ala (module M00997, partly present)
Step 1: UDP-glucose <=> UDP-glucuronate. UDP-glucose + H2O + 2 NAD+ <=> UDP-glucuronate + 2 NADH + 2 H+ (R00286, EC 1.1.1.22). Catalysed by UDPglucose 6-dehydrogenase: HCG51_21745.
Step 2: UDP-glucuronate <=> UDP-D-xylose. UDP-glucuronate <=> UDP-D-xylose + CO2 (R01384, EC 4.1.1.35). Catalysed by UDP-glucuronate decarboxylase: HCG51_21740.
Step 3: UDP-D-xylose <=> UDP-L-arabinose. Reaction R01473. No gene is listed for this step.

Further reactions
- 3-Oxopropanoate <=> 3-Hydroxypropanoate. 3-Hydroxypropanoate + NADP+ <=> 3-Oxopropanoate + NADPH + H+ (R09289, EC 1.1.1.-). Catalysed by 3-hydroxy acid dehydrogenase / malonic semialdehyde reductase: HCG51_26290.
- trans,trans-Farnesyl diphosphate <=> Presqualene diphosphate. 2 trans,trans-Farnesyl diphosphate <=> Diphosphate + Presqualene diphosphate (R00702, EC 2.5.1.21). Catalysed by farnesyl-diphosphate farnesyltransferase: HCG51_05025.
- Presqualene diphosphate <=> Squalene. Presqualene diphosphate + NADPH + H+ <=> Diphosphate + Squalene + NADP+ (R02872, EC 2.5.1.21). Catalysed by farnesyl-diphosphate farnesyltransferase: HCG51_05025.
- 2-Hydroxymuconate <=> gamma-Oxalocrotonate (R03966, EC 5.3.2.6). Catalysed by 4-oxalocrotonate tautomerase: HCG51_32045.
- Acetaldehyde <=> Acetyl-CoA. Acetaldehyde + CoA + NAD+ <=> Acetyl-CoA + NADH + H+ (R00228, EC 1.2.1.10). Catalysed by acetaldehyde dehydrogenase / alcohol dehydrogenase: adhE (HCG51_08285).
- 2-Hydroxy-5-methyl-cis,cis-muconate <=> 2-Oxo-5-methyl-cis-muconate (R05389, EC 5.3.2.6). Catalysed by 4-oxalocrotonate tautomerase: HCG51_32045.
- Pyruvate <=> Phosphoenolpyruvate. ATP + Pyruvate + H2O <=> AMP + Phosphoenolpyruvate + Orthophosphate (R00199, EC 2.7.9.2). Catalysed by pyruvate, water dikinase: HCG51_19660, ppsA (HCG51_20515), HCG51_22440, ppsA (HCG51_30365).
- 2-Oxoglutarate + Acetyl-CoA <=> (R)-2-Hydroxybutane-1,2,4-tricarboxylate. Acetyl-CoA + H2O + 2-Oxoglutarate <=> (R)-2-Hydroxybutane-1,2,4-tricarboxylate + CoA (R00271, EC 2.3.3.14). Catalysed by homocitrate synthase NifV: nifV (HCG51_06030).
- 2-Oxoglutarate <=> L-Glutamate. L-Glutamate + NADP+ + H2O <=> 2-Oxoglutarate + Ammonia + NADPH + H+ (R00248, EC 1.4.1.3). Catalysed by glutamate dehydrogenase (NAD(P)+): HCG51_23100.
- trans-Anhydromevalonate 5-phosphate <=> Isopentenyl phosphate. trans-Anhydromevalonate 5-phosphate <=> Isopentenyl phosphate + CO2 (R12895, EC 4.1.1.126). Catalysed by flavin prenyltransferase: HCG51_22315.
- Dolichyl phosphate D-mannose + [Protein]-L-serine <=> (Man)1 (Ser/Thr)1. Dolichyl phosphate D-mannose + [Protein]-L-serine <=> Dolichyl phosphate + G13027 (R07620, EC 2.4.1.109). Catalysed by dolichyl-phosphate-mannose-protein mannosyltransferase: HCG51_20505.
- 5-Oxopentanoate <=> Glutarate. 5-Oxopentanoate + NAD+ + H2O <=> Glutarate + NADH + H+ (R02401, EC 1.2.1.20). Catalysed by succinate-semialdehyde dehydrogenase / glutarate-semialdehyde dehydrogenase: HCG51_08440.
- (S)-2-Hydroxyglutarate <=> 2-Oxoglutarate. (S)-2-Hydroxyglutarate + Quinone <=> 2-Oxoglutarate + Hydroquinone (R12217, EC 1.1.5.13). Catalysed by (S)-2-hydroxyglutarate dehydrogenase: lhgO (HCG51_18140).
- UDP-N-acetyl-alpha-D-glucosamine <=> UDP-3-O-(3-hydroxytetradecanoyl)-N-acetylglucosamine. (3R)-3-Hydroxytetradecanoyl-[acyl-carrier protein] + UDP-N-acetyl-alpha-D-glucosamine <=> Acyl-carrier protein + UDP-3-O-(3-hydroxytetradecanoyl)-N-acetylglucosamine (R04567, EC 2.3.1.129). Catalysed by UDP-N-acetylglucosamine acyltransferase: lpxA (HCG51_06570).
- UDP-3-O-(3-hydroxytetradecanoyl)-N-acetylglucosamine <=> UDP-3-O-(3-hydroxytetradecanoyl)-D-glucosamine. UDP-3-O-(3-hydroxytetradecanoyl)-N-acetylglucosamine + H2O <=> UDP-3-O-(3-hydroxytetradecanoyl)-D-glucosamine + Acetate (R04587, EC 3.5.1.108). Catalysed by UDP-3-O-[3-hydroxymyristoyl] N-acetylglucosamine deacetylase: HCG51_06560.
- UDP-3-O-(3-hydroxytetradecanoyl)-D-glucosamine <=> UDP-2,3-bis(3-hydroxytetradecanoyl)glucosamine. UDP-3-O-(3-hydroxytetradecanoyl)-D-glucosamine + (3R)-3-Hydroxytetradecanoyl-[acyl-carrier protein] <=> UDP-2,3-bis(3-hydroxytetradecanoyl)glucosamine + Acyl-carrier protein (R04550, EC 2.3.1.191). Catalysed by UDP-3-O-[3-hydroxymyristoyl] glucosamine N-acyltransferase: lpxD (HCG51_27895).
- UDP-2,3-bis(3-hydroxytetradecanoyl)glucosamine + Lipid X <=> Lipid A disaccharide. UDP-2,3-bis(3-hydroxytetradecanoyl)glucosamine + Lipid X <=> UDP + Lipid A disaccharide (R04606, EC 2.4.1.182). Catalysed by lipid-A-disaccharide synthase: lpxB (HCG51_06575).
- Uridine <=> alpha-D-Ribose 1-phosphate. Uridine + Orthophosphate <=> Uracil + alpha-D-Ribose 1-phosphate (R01876, EC 2.4.2.3). Catalysed by uridine phosphorylase: HCG51_27200.
- Chorismate <=> 4-Hydroxybenzoate. 4-Hydroxybenzoate + Pyruvate <=> Chorismate (R01302, EC 4.1.3.40). Catalysed by chorismate lyase: HCG51_10755, HCG51_28995.
- 4-Hydroxybenzoate + all-trans-Polyprenyl diphosphate <=> 4-Hydroxy-3-polyprenylbenzoate. all-trans-Polyprenyl diphosphate + 4-Hydroxybenzoate <=> 4-Hydroxy-3-polyprenylbenzoate + Diphosphate (R05000, EC 2.5.1.39). Catalysed by 4-hydroxybenzoate polyprenyltransferase: HCG51_19755.
- 4-Hydroxy-3-polyprenylbenzoate <=> 2-Polyprenylphenol. 2-Polyprenylphenol + CO2 <=> 4-Hydroxy-3-polyprenylbenzoate (R04985, EC 4.1.1.98). Catalysed by 4-hydroxy-3-polyprenylbenzoate decarboxylase: HCG51_11585; flavin prenyltransferase: HCG51_22315.
- 2-Polyprenyl-6-methoxyphenol <=> 2-Methoxy-6-all-trans-polyprenyl-1,4-benzoquinol. 2-Polyprenyl-6-methoxyphenol + Oxygen <=> 2-Methoxy-6-all-trans-polyprenyl-1,4-benzoquinol + H2O (R12658, EC 1.14.13.-). Catalysed by 2-octaprenyl-6-methoxyphenol hydroxylase: HCG51_12235.
- Xylitol <=> D-Xylulose. Xylitol + NAD+ <=> D-Xylulose + NADH + H+ (R01896, EC 1.1.1.14). Catalysed by L-iditol 2-dehydrogenase: HCG51_12180, HCG51_13340.
- N-Succinyl-2-L-amino-6-oxoheptanedioate <=> N-Succinyl-LL-2,6-diaminoheptanedioate. N-Succinyl-LL-2,6-diaminoheptanedioate + 2-Oxoglutarate <=> N-Succinyl-2-L-amino-6-oxoheptanedioate + L-Glutamate (R04475, EC 2.6.1.17). Catalysed by acetylornithine/N-succinyldiaminopimelate aminotransferase: HCG51_16225.
- Coproporphyrin III <=> Fe-coproporphyrin III. Fe-coproporphyrin III + 2 H+ <=> Coproporphyrin III + Fe2+ (R11329, EC 4.99.1.9). Catalysed by protoporphyrin/coproporphyrin ferrochelatase: HCG51_22720, HCG51_24455.
- Oxaloacetate + Propanoyl-CoA <=> 2-Methylcitrate. 2-Methylcitrate + CoA <=> Propanoyl-CoA + Oxaloacetate + H2O (R00931, EC 2.3.3.5). Catalysed by 2-methylcitrate synthase: HCG51_10030.
- (Z)-But-2-ene-1,2,3-tricarboxylate <=> (2S,3R)-3-Hydroxybutane-1,2,3-tricarboxylate. (2S,3R)-3-Hydroxybutane-1,2,3-tricarboxylate <=> (Z)-But-2-ene-1,2,3-tricarboxylate + H2O (R04425, EC 4.2.1.99). Catalysed by aconitate hydratase 2 / 2-methylisocitrate dehydratase: acnB.
- Isopenicillin N <=> Penicillin N (R04147, EC 5.1.1.17). Catalysed by isopenicillin-N epimerase: HCG51_18985.
- Oxaloacetate <=> L-Aspartate. L-Aspartate + 2-Oxoglutarate <=> Oxaloacetate + L-Glutamate (R00355, EC 2.6.1.1). Catalysed by aspartate aminotransferase: HCG51_28050.
- Anthraniloyl-CoA <=> 2-Methylquinolin-4-ol. Anthraniloyl-CoA + 2 Malonyl-CoA <=> 2-Methylquinolin-4-ol + 3 CO2 + 3 CoA (R12049, EC 2.3.1.-). Catalysed by acyl carrier protein: HCG51_10735, acpP (HCG51_32460).
- Indoleglycerol phosphate <=> Indole. Indoleglycerol phosphate <=> Indole + D-Glyceraldehyde 3-phosphate (R02340, EC 4.2.1.20). Catalysed by tryptophan synthase alpha chain: HCG51_20870; tryptophan synthase beta chain: trpB.
- Nitrogen <=> Ammonia. 16 ATP + Nitrogen + 8 Reduced ferredoxin + 8 H+ + 16 H2O <=> 16 Orthophosphate + 16 ADP + 8 Oxidized ferredoxin + 2 Ammonia + Hydrogen (R05185, EC 1.18.6.1). Catalysed by nitrogenase molybdenum-iron protein alpha chain: nifD (HCG51_05780); nitrogenase iron protein NifH: nifH (HCG51_05785), nifH (HCG51_17250); nitrogenase molybdenum-iron protein beta chain: nifK (HCG51_05660).
- Acetate <=> Acetyl phosphate. ATP + Acetate <=> ADP + Acetyl phosphate (R00315, EC 2.7.2.1). Catalysed by acetate kinase: HCG51_28145.
- Acetate <=> Acetyl-CoA. ATP + Acetate + CoA <=> AMP + Diphosphate + Acetyl-CoA (R00235, EC 6.2.1.1). Catalysed by acetyl-CoA synthetase: acs (HCG51_22510).
- L-Gulonate <=> L-Gulono-1,4-lactone. L-Gulono-1,4-lactone + H2O <=> L-Gulonate (R02933, EC 3.1.1.17). Catalysed by gluconolactonase: HCG51_01500, HCG51_06420.
- 5,10-Methylenetetrahydrofolate <=> 5-Methyltetrahydrofolate. 5-Methyltetrahydrofolate + NAD+ <=> 5,10-Methylenetetrahydrofolate + NADH + H+ (R07168, EC 1.5.1.54). Catalysed by methylenetetrahydrofolate reductase (NADH): HCG51_30900.
